KBase model GCF_000008565.1: L-lysine biosynthesis V
Organism: Deinococcus radiodurans R1 = ATCC 13939 = DSM 20539
4 reactions and 4 genes.
The model file names no subsystems; reactions are grouped by the subsystem or pathway that their identifiers have in BiGG, VMH, KEGG or MetaCyc, so a group may be only a fragment of its pathway.

1. N2-acetyl-L-aminoadipate kinase (rxn04657_c0), EC 2.7.2.-
   ATP + N2-Acetyl-L-aminoadipate ⇌ ADP + N2-Acetyl-L-aminoadipyl-delta-phosphate  (cytosol)
   Genes: DR_1420
   KEGG R06842

2. rxn04658 (rxn04658_c0), EC 1.2.1.-
   NADPH + H+ + N2-Acetyl-L-aminoadipyl-delta-phosphate → NADP + Phosphate + N2-Acetyl-L-aminoadipate semialdehyde  (cytosol)
   Genes: DR_0963
   KEGG R06843

3. rxn04659 (rxn04659_c0), EC 2.6.1.-
   L-Glutamate + N2-Acetyl-L-aminoadipate semialdehyde ⇌ 2-Oxoglutarate + N2-Acetyl-L-lysine  (cytosol)
   Genes: DR_0794
   KEGG R06844

4. rxn04660 (rxn04660_c0), EC 3.5.1.-
   H2O + N2-Acetyl-L-lysine ⇌ Acetate + L-Lysine  (cytosol)
   Genes: DR_1413
   KEGG R06845